One subsystem of EMBL GEMs Succinatimonas hippei YIT 12066, a genome-scale metabolic model of Succinatimonas hippei YIT 12066: 8 reactions and 8 genes.
The model file names no subsystems; reactions are grouped by the subsystem or pathway that their identifiers have in BiGG, VMH, KEGG or MetaCyc, so a group may be only a fragment of its pathway.

1. Alanyl aminopeptidase (cys-gly), EC 3.4.13.18
   Cys-Gly + H2O => L-Cysteine + Glycine  (cytosol)
   Genes: pepD [WP_009142692_1] or WP_009143279.1 or HMPREF9444_RS04945 [WP_009143280_1] or pepN [WP_040909428_1]

2. Cysteine synthase  Thiosulfate, EC 2.5.1.47, 2.5.1.49, 4.2.99.8
   O-Acetyl-L-serine + Reduced thioredoxin + Thiosulfate <=> Acetate + L-Cysteine + H+ + Sulfite + Oxidized thioredoxin  (cytosol)
   Genes: cysK [WP_009142980_1]

3. Cysteine desulfurase
   L-Cysteine => L-Alanine + Sulfur  (cytosol)
   Genes: WP_009143279.1

4. Sulfate adenyltransferase, EC 2.7.7.4
   ATP + GTP + H2O + Sulfate => Adenosine 5'-phosphosulfate + GDP + Phosphate + Diphosphate  (cytosol)
   Genes: tuf [WP_009143775_1]

5. Serine O-acetyltransferase, EC 2.3.1.30
   Acetyl-CoA + L-Serine <=> O-Acetyl-L-serine + CoA  (cytosol)
   Genes: WP_083801133.1

6. Cysteine synthase, EC 2.5.1.65
   O-Acetyl-L-serine + Hydrogen sulfide => Acetate + L-Cysteine + H+  (cytosol)
   Genes: cysK [WP_009142980_1]

7. Cysteine synthase, EC 2.5.1.47, 2.5.1.65
   O-Acetyl-L-serine + Hydrogen sulfide => Acetate + L-Cysteine  (cytosol)
   Genes: cysK [WP_009142980_1]

8. O-acetyl-L-serine sulfhydrylase, EC 2.5.1.47
   O-Acetyl-L-serine + Thiosulfate => Acetate + S-Sulfo-L-cysteine  (cytosol)
   Genes: sctN [WP_009142833_1] or cysK [WP_009142980_1]

Subsystem: Cysteine Metabolism